De Novo Triacylglycerol Biosynthesis TG(20:4(5Z,8Z,11Z,14Z)/24:1(15Z)/18:3(9Z,12Z,15Z)) (PW175107)

Organism: Rattus norvegicus
Category: Metabolic
Propagated by homology from PW025731

Summary
A triglyceride (TG, triacylglycerol, TAG, or triacylglyceride) is an ester derived from glycerol and three fatty acids. Triglycerides are the main constituents of body fat in humans and other animals, as well as vegetable fat. They are also present in the blood to enable the bidirectional transference of adipose fat and blood glucose from the liver, and are a major component of human skin oils. (Wikipedia) De novo biosynthesis of triglycerides is also known as the phosphatidic acid pathway, and it is mainly associated with the liver and adipose tissue. All membrane-localized enzymes are coloured dark green in the image. First, dihydroxyacetone phosphate (or glycerone phosphate) from glycolysis is used by the cytosolic enzyme glycerol-3-phosphate dehydrogenase [NAD(+)] to synthesize sn-glycerol 3-phosphate. Second, the mitochondrial outer membrane enzyme glycerol-3-phosphate acyltransferase esterifies an acyl-group to the sn-1 position of sn-glycerol 3-phosphate to form 1-acyl-sn-glycerol 3-phosphate (lysophosphatidic acid or LPA). The next three steps are localized to the endoplasmic reticulum membrane. The enzyme 1-acyl-sn-glycerol-3-phosphate acyltransferase converts LPA into phosphatidic acid (1,2-diacyl-sn-glycerol 3-phosphate) by esterifying an acyl-group to the sn-2 position of the glycerol backbone. Next, magnesium-dependent phosphatidate phosphatase catalyzes the conversion of phosphatidic acid into diacylglycerol. Last, the enzyme diacylglycerol O-acyltransferase synthesizes triacylglycerol from diacylglycerol and a fatty acyl-CoA.

Proteins
Glycerol-3-phosphate dehydrogenase [NAD(+)], cytoplasmic (Gpd1, Q5I0F4)

Metabolites
Arachidonyl-CoA; Coenzyme A; DG(20:4(5Z,8Z,11Z,14Z)/24:1(15Z)/0:0); Dihydroxyacetone phosphate; Glycerol 3-phosphate; Hydrogen Ion; LysoPA(20:4(5Z,8Z,11Z,14Z)/0:0); NAD; NADH; Nervonoyl-CoA; PA(20:4(5Z,8Z,11Z,14Z)/24:1(15Z)); Phosphate; TG(20:4(5Z,8Z,11Z,14Z)/24:1(15Z)/18:3(9Z,12Z,15Z)); Water; α-Linolenoyl-CoA

Reactions among these elements
1. Dihydroxyacetone phosphate + NADH => Glycerol 3-phosphate + NAD; catalyst: Glycerol-3-phosphate dehydrogenase [NAD(+)], cytoplasmic
2. Arachidonyl-CoA + Glycerol 3-phosphate => Coenzyme A + LysoPA(20:4(5Z,8Z,11Z,14Z)/0:0); catalyst: Glycerol-3-phosphate acyltransferase (Gpat2)
3. LysoPA(20:4(5Z,8Z,11Z,14Z)/0:0) + Nervonoyl-CoA => Coenzyme A + PA(20:4(5Z,8Z,11Z,14Z)/24:1(15Z)); catalyst: 1-Acyl-sn-glycerol-3-phosphate acyltransferase
4. PA(20:4(5Z,8Z,11Z,14Z)/24:1(15Z)) + Water => DG(20:4(5Z,8Z,11Z,14Z)/24:1(15Z)/0:0) + Phosphate; catalyst: Phosphatidate phosphatase
5. DG(20:4(5Z,8Z,11Z,14Z)/24:1(15Z)/0:0) + α-Linolenoyl-CoA => TG(20:4(5Z,8Z,11Z,14Z)/24:1(15Z)/18:3(9Z,12Z,15Z)) + Coenzyme A; catalyst: Diacylglycerol O-acyltransferase